# Cardiolipin Biosynthesis CL(22:5(7Z,10Z,13Z,16Z,19Z)/18:2(9Z,12Z)/20:4(5Z,8Z,11Z,14Z)/20:4(5Z,8Z,11Z,14Z)) (SMP0705654)

Organism: Rattus norvegicus
Category: Metabolite Pathway / Metabolic

## Description
Cardiolipin (CL) is an important component of the inner mitochondrial membrane where it constitutes about 20% of the total lipid composition. It is essential for the optimal function of numerous enzymes that are involved in mitochondrial energy metabolism (Wikipedia). Cardiolipin biosynthesis occurs mainly in the mitochondria, but there also exists an alternative synthesis route for CDP-diacylglycerol that takes place in the endoplasmic reticulum. This second route may supplement this pathway. All membrane-localized enzymes are coloured dark green in the image. First, dihydroxyacetone phosphate (or glycerone phosphate) from glycolysis is used by the cytosolic enzyme glycerol-3-phosphate dehydrogenase [NAD(+)] to synthesize sn-glycerol 3-phosphate. Second, the mitochondrial outer membrane enzyme glycerol-3-phosphate acyltransferase esterifies an acyl-group to the sn-1 position of sn-glycerol 3-phosphate to form 1-acyl-sn-glycerol 3-phosphate (lysophosphatidic acid or LPA). Third, the enzyme 1-acyl-sn-glycerol-3-phosphate acyltransferase converts LPA into phosphatidic acid (PA or 1,2-diacyl-sn-glycerol 3-phosphate) by esterifying an acyl-group to the sn-2 position of the glycerol backbone. PA is then transferred to the inner mitochondrial membrane to continue cardiolipin synthesis. Fourth, magnesium-dependent phosphatidate cytidylyltransferase catalyzes the conversion of PA into CDP-diacylglycerol. Fifth, CDP-diacylglycerol--glycerol-3-phosphate 3-phosphatidyltransferase synthesizes phosphatidylglycerophosphate (PGP). Sixth, phosphatidylglycerophosphatase and protein-tyrosine phosphatase dephosphorylates PGP to form phosphatidylglycerol (PG). Last, cardiolipin synthase catalyzes the synthesis of cardiolipin by transferring a phosphatidyl group from a second CDP-diacylglycerol to PG. It requires a divalent metal cation cofactor.

## References
PMID 15057822, PMID 22673903, PMID 15489334, PMID 15632090